Geraniol degradation in Lacticaseibacillus rhamnosus
Subsystem of Lactobacillus rhamnosus strain 944_LRHA (Tjmoutinho/Lactobacillus), a genome-scale metabolic model of Lacticaseibacillus rhamnosus. It holds 3 reactions and 1 gene.
The model file names no subsystems; reactions are grouped by the subsystem or pathway that their identifiers have in BiGG, VMH, KEGG or MetaCyc, so a group may be only a fragment of its pathway.

reaction | equation | compartment | EC | gene rule | PMID
rxn07875 | H2O + NAD + Geranial <=> NADH + 2 H+ + Geranic acid | cytosol | 1.2.1.-, 1.2.1.86 | 47715__SBML_DOTuSBML_DOT__peg_._2523 | -
rxn07876 | H2O + NAD + (R)-(+)-Citronellal <=> NADH + 2 H+ + Citronellate | cytosol | 1.2.1.- | 47715__SBML_DOTuSBML_DOT__peg_._2523 | -
rxn07885 | H2O + NAD + (S)-(-)-Citronellal <=> NADH + 2 H+ + Citronellate | cytosol | 1.2.1.- | 47715__SBML_DOTuSBML_DOT__peg_._2523 | -